# De Novo Triacylglycerol Biosynthesis TG(19:0/i-24:0/i-12:0) (SMP0033589, PW034491)

Organism: Homo sapiens
Category: Metabolic

## Steps
1. NADH + Dihydroxyacetone phosphate + Hydrogen Ion => NAD + Glycerol 3-phosphate; enzyme: Glycerol-3-phosphate dehydrogenase [NAD(+)], cytoplasmic (GPD1)
2. Nonadecanoyl-CoA + Glycerol 3-phosphate => Coenzyme A + LPA(19:0/0:0); enzyme: Glycerol-3-phosphate acyltransferase 1, mitochondrial (GPAM)
3. Isotetracosanoyl-CoA + LPA(19:0/0:0) => Coenzyme A + PA(19:0/i-24:0); enzyme: 1-acyl-sn-glycerol-3-phosphate acyltransferase alpha (AGPAT1)
4. Water + PA(19:0/i-24:0) => DG(19:0/i-24:0/0:0) + Phosphate; enzyme: Phosphatidate phosphatase LPIN1 (LPIN1)
5. DG(19:0/i-24:0/0:0) + Isododecanoyl-CoA => Coenzyme A + TG(19:0/i-24:0/i-12:0); enzyme: Diacylglycerol O-acyltransferase 1 (DGAT1)

## Linked pathways
Glycolysis via Dihydroxyacetone phosphate

## Proteins
Glycerol-3-phosphate acyltransferase 1, mitochondrial (GPAM, Q9HCL2); Glycerol-3-phosphate dehydrogenase [NAD(+)], cytoplasmic (GPD1, P21695); 1-acyl-sn-glycerol-3-phosphate acyltransferase alpha (AGPAT1, Q99943); Diacylglycerol O-acyltransferase 1 (DGAT1, O75907); Phosphatidate phosphatase LPIN1 (LPIN1, Q14693)

## Metabolites
Coenzyme A; DG(19:0/i-24:0/0:0); Dihydroxyacetone phosphate; Glycerol 3-phosphate; Hydrogen Ion; Isododecanoyl-CoA; Isotetracosanoyl-CoA; LPA(19:0/0:0); NAD; NADH; Nonadecanoyl-CoA; PA(19:0/i-24:0); Phosphate; TG(19:0/i-24:0/i-12:0); Water

## Summary
A triglyceride (TG, triacylglycerol, TAG, or triacylglyceride) is an ester derived from glycerol and three fatty acids. Triglycerides are the main constituents of body fat in humans and other animals, as well as vegetable fat. They are also present in the blood to enable the bidirectional transference of adipose fat and blood glucose from the liver, and are a major component of human skin oils. (Wikipedia) De novo biosynthesis of triglycerides is also known as the phosphatidic acid pathway, and it is mainly associated with the liver and adipose tissue. All membrane-localized enzymes are coloured dark green in the image. First, dihydroxyacetone phosphate (or glycerone phosphate) from glycolysis is used by the cytosolic enzyme glycerol-3-phosphate dehydrogenase [NAD(+)] to synthesize sn-glycerol 3-phosphate. Second, the mitochondrial outer membrane enzyme glycerol-3-phosphate acyltransferase esterifies an acyl-group to the sn-1 position of sn-glycerol 3-phosphate to form 1-acyl-sn-glycerol 3-phosphate (lysophosphatidic acid or LPA). The next three steps are localized to the endoplasmic reticulum membrane. The enzyme 1-acyl-sn-glycerol-3-phosphate acyltransferase converts LPA into phosphatidic acid (1,2-diacyl-sn-glycerol 3-phosphate) by esterifying an acyl-group to the sn-2 position of the glycerol backbone. Next, magnesium-dependent phosphatidate phosphatase catalyzes the conversion of phosphatidic acid into diacylglycerol. Last, the enzyme diacylglycerol O-acyltransferase synthesizes triacylglycerol from diacylglycerol and a fatty acyl-CoA.

## References
PMID 18238778, PMID 21873652, PMID 16214399, PMID 8944226, PMID 24549054, PMID 7772607, PMID 14702039, PMID 17974005